Phosphatidylethanolamine Biosynthesis PE(22:5(4Z,7Z,10Z,13Z,16Z)/18:1(9Z)) (SMP0131649, PW133317)

Organism: Mus musculus
Category: Metabolite Pathway / Metabolic
Propagated by homology from PW016630

Reactions among these elements:
1. Ethanolamine + Adenosine triphosphate => O-Phosphoethanolamine + Adenosine diphosphate + Hydrogen Ion; enzyme: Choline/ethanolamine kinase (Chka)
2. Cytidine triphosphate + O-Phosphoethanolamine => Pyrophosphate + CDP-ethanolamine; enzyme: Ethanolamine-phosphate cytidylyltransferase (Pcyt2)
3. CDP-ethanolamine + DG(22:5(4Z,7Z,10Z,13Z,16Z)/18:1(9Z)/0:0) => Cytidine monophosphate + PE(22:5(4Z,7Z,10Z,13Z,16Z)/18:1(9Z)); enzyme: Choline/ethanolaminephosphotransferase
4. PC(22:5(4Z,7Z,10Z,13Z,16Z)/18:1(9Z)) + L-Serine => Choline + PS(22:5(4Z,7Z,10Z,13Z,16Z)/18:1(9Z)); enzyme: Phosphatidylserine synthase
5. PS(22:5(4Z,7Z,10Z,13Z,16Z)/18:1(9Z)) => PE(22:5(4Z,7Z,10Z,13Z,16Z)/18:1(9Z)) + Carbon dioxide; enzyme: Phosphatidylserine decarboxylase

Proteins:
Ethanolamine-phosphate cytidylyltransferase (Pcyt2, Q922E4)

Metabolites:
Adenosine diphosphate; Adenosine triphosphate; Carbon dioxide; CDP-ethanolamine; Choline; Cytidine monophosphate; Cytidine triphosphate; DG(22:5(4Z,7Z,10Z,13Z,16Z)/18:1(9Z)/0:0); Ethanolamine; Hydrogen Ion; L-Serine; O-Phosphoethanolamine; PC(22:5(4Z,7Z,10Z,13Z,16Z)/18:1(9Z)); PE(22:5(4Z,7Z,10Z,13Z,16Z)/18:1(9Z)); Phosphatidylcholine; PS(22:5(4Z,7Z,10Z,13Z,16Z)/18:1(9Z)); Pyrophosphate

Description:
Phosphatidylethanolamines (PE) are a class of phospholipids that incorporate a phosphoric acid headgroup into a diacylglycerol backbone. They are the second most abundant phospholipid in eukaryotic cell membranes, and contrary to phosphatidylcholine, it is concentrated with phosphatidylserine in the cell membrane's inner leaflet. In Homo sapiens, there exist two phosphatidylethanolamine biosynthesis pathways. In the visualization, all enzymes that are dark green in colour are membrane-localized. The first pathway synthesizes phosphatidylethanolamine from ethanolamine via the Kennedy pathway. First, the cytosol-localized enzyme choline/ethanolamine kinase catalyzes the conversion of choline into phosphocholine. Second, choline-phosphate cytidylyltransferase, localized to the endoplasmic reticulum membrane, catalyzes the conversion of phosphocholine to CDP-choline. Last, choline/ethanolaminephosphotransferase catalyzes phosphatidylcholine biosynthesis from CDP-choline. It requires either magnesium or manganese ions as cofactors. Phosphatidylethanolamine is also synthesized from phosphatidylserine at the mitochondrial inner membrane by phosphatidylserine decarboxylase. Phosphatidylserine, itself, is synthesized using a base-exchange reaction with phosphatidylcholine. This reaction is catalyzed by phosphatidylserine synthase which is located in the endoplasmic reticulum membrane.

References:
PMID 9714798, PMID 10706593, PMID 19468303, PMID 15489334, PMID 21183079, PMID 9516423